bin17_IDBA_re-assembly_contigs.fa_assembly.RAST.mdl (vicru93/Community-scale-metabolic-modelling-in-AD): Valine, leucine and isoleucine biosynthesis
Organism: an organism or community that the file does not name
14 reactions and 18 genes.
The model file names no subsystems; reactions are grouped by the subsystem or pathway that their identifiers have in BiGG, VMH, KEGG or MetaCyc, so a group may be only a fragment of its pathway.

- 3-Isopropylmalate <-> H2O + 2-Isopropylmaleate in the cytosol. 3-Isopropylmalate hydro-lyase (EC 4.2.1.33), encoded by bin17_IDBA_re-assembly_contigs.fa_assembly.RAST.CDS.757_mRNA and bin17_IDBA_re-assembly_contigs.fa_assembly.RAST.CDS.756 and bin17_IDBA_re-assembly_contigs.fa_assembly.RAST.CDS.756_mRNA and bin17_IDBA_re-assembly_contigs.fa_assembly.RAST.CDS.757. Rhea 10678; KEGG R04001; MetaNetX MNXR100827, MNXR141683.
- 2-Isopropylmalate <-> H2O + 2-Isopropylmaleate in the cytosol. 2-Isopropylmalate hydro-lyase (EC 4.2.1.33), encoded by (bin17_IDBA_re-assembly_contigs.fa_assembly.RAST.CDS.757_mRNA and bin17_IDBA_re-assembly_contigs.fa_assembly.RAST.CDS.757) or (bin17_IDBA_re-assembly_contigs.fa_assembly.RAST.CDS.756 and bin17_IDBA_re-assembly_contigs.fa_assembly.RAST.CDS.756_mRNA). Rhea 16296; KEGG R03968; MetaNetX MNXR100826, MNXR132709.
- NAD + 3-Isopropylmalate <-> NADH + H+ + 2-isopropyl-3-oxosuccinate in the cytosol. 3-Isopropylmalate:NAD+ oxidoreductase (EC 1.1.1.85), encoded by bin17_IDBA_re-assembly_contigs.fa_assembly.RAST.CDS.759_mRNA and bin17_IDBA_re-assembly_contigs.fa_assembly.RAST.CDS.759. Rhea 10895; KEGG R04426; MetaNetX MNXR142034, MNXR100878.
- H+ + 2-isopropyl-3-oxosuccinate -> CO2 + 4MOP in the cytosol. 2-Oxo-4-methyl-3-carboxypentanoate decarboxylation, no gene assigned. Rhea 25081, 25079; KEGG R01652; MetaNetX MNXR102180.
- NADH + CO2 + 2-Oxobutyrate <-> NAD + D-erythro-3-Methylmalate in the cytosol. (2R,3S)-3-methylmalate:NAD+ oxidoreductase (EC 1.1.1.85), encoded by bin17_IDBA_re-assembly_contigs.fa_assembly.RAST.CDS.759_mRNA and bin17_IDBA_re-assembly_contigs.fa_assembly.RAST.CDS.759. Rhea 32718; KEGG R00994; MetaNetX MNXR106779.
- NADP + 2,3-Dihydroxy-isovalerate <-> NADPH + H+ + 2-Oxo-3-hydroxyisovalerate in the cytosol. (R)-2,3-Dihydroxy-3-methylbutanoate:NADP+ oxidoreductase (isomerizing) (EC 1.1.1.86), encoded by bin17_IDBA_re-assembly_contigs.fa_assembly.RAST.CDS.754_mRNA and bin17_IDBA_re-assembly_contigs.fa_assembly.RAST.CDS.754. Rhea 31142; KEGG R04440; MetaNetX MNXR134439, MNXR100904.
- H2O + Pyruvate + Acetyl-CoA -> CoA + H+ + D-Citramalate in the cytosol. rxn05109 (EC 2.3.1.182), encoded by bin17_IDBA_re-assembly_contigs.fa_assembly.RAST.CDS.758 and bin17_IDBA_re-assembly_contigs.fa_assembly.RAST.CDS.758_mRNA. Rhea 19048; KEGG R07399; MetaNetX MNXR111048.
- Pyruvate + H+ + 2-Oxobutyrate -> CO2 + 2-Aceto-2-hydroxybutanoate in the cytosol. pyruvate:2-oxobutanoate acetaldehydetransferase (decarboxylating) (EC 2.2.1.6), encoded by bin17_IDBA_re-assembly_contigs.fa_assembly.RAST.CDS.752 and bin17_IDBA_re-assembly_contigs.fa_assembly.RAST.CDS.753 and bin17_IDBA_re-assembly_contigs.fa_assembly.RAST.CDS.752_mRNA and bin17_IDBA_re-assembly_contigs.fa_assembly.RAST.CDS.753_mRNA. Rhea 27655, 27657; KEGG R08648; MetaNetX MNXR95260, MNXR135723.
- 2-Aceto-2-hydroxybutanoate -> (R)-3-Hydroxy-3-methyl-2-oxopentanoate in the cytosol. (S)-2-Aceto-2-hydroxybutanoate:NADP+ oxidoreductase (isomerizing) (EC 1.1.1.86, 5.4.99.3), no gene assigned. Rhea 25407; KEGG R05069; MetaNetX MNXR100903, MNXR134507.
- NADPH + H+ + (R)-3-Hydroxy-3-methyl-2-oxopentanoate -> NADP + 2,3-Dihydroxy-3-methylvalerate in the cytosol. (R)-2,3-Dihydroxy-3-methylpentanoate:NADP+ oxidoreductase (isomerizing) (EC 1.1.1.86), no gene assigned. KEGG R05068; MetaNetX MNXR134506, MNXR100905.
- 2,3-Dihydroxy-3-methylvalerate -> H2O + 3MOP in the cytosol. (R)-2,3-Dihydroxy-3-methylpentanoate hydro-lyase (EC 4.2.1.9), encoded by bin17_IDBA_re-assembly_contigs.fa_assembly.RAST.CDS.751 and bin17_IDBA_re-assembly_contigs.fa_assembly.RAST.CDS.751_mRNA. Rhea 27697, 27695; KEGG R05070; MetaNetX MNXR97359, MNXR134508.
- 2 Pyruvate + H+ -> CO2 + (2S)-2-hydroxy-2-methyl-3-oxobutanoate in the cytosol. pyruvate:pyruvate acetaldehydetransferase (decarboxylating) (EC 2.2.1.6, 4.1.3.18), encoded by bin17_IDBA_re-assembly_contigs.fa_assembly.RAST.CDS.752 and bin17_IDBA_re-assembly_contigs.fa_assembly.RAST.CDS.753 and bin17_IDBA_re-assembly_contigs.fa_assembly.RAST.CDS.752_mRNA and bin17_IDBA_re-assembly_contigs.fa_assembly.RAST.CDS.753_mRNA. Rhea 25252; KEGG R00226; MetaNetX MNXR95271.
- (2R)-2,3-dihydroxy-3-methylbutanoate -> H2O + 3-Methyl-2-oxobutanoate in the cytosol. (R)-2,3-Dihydroxy-3-methylbutanoate hydro-lyase (EC 4.2.1.9), encoded by bin17_IDBA_re-assembly_contigs.fa_assembly.RAST.CDS.751 and bin17_IDBA_re-assembly_contigs.fa_assembly.RAST.CDS.751_mRNA. Rhea 24812; KEGG R04441; MetaNetX MNXR97358.
- H2O + Acetyl-CoA + 3-Methyl-2-oxobutanoate -> CoA + H+ + 2-Isopropylmalate in the cytosol. acetyl-CoA:3-methyl-2-oxobutanoate C-acetyltransferase (thioester-hydrolysing, carboxymethyl-forming) (EC 4.1.3.12, 2.3.3.13), encoded by bin17_IDBA_re-assembly_contigs.fa_assembly.RAST.CDS.755 and bin17_IDBA_re-assembly_contigs.fa_assembly.RAST.CDS.755_mRNA. Rhea 21525, 21527; KEGG R01213; MetaNetX MNXR100879, MNXR132738.